Path2Models BMID000000141224: Citrate cycle (TCA cycle)
Organism: Sinorhizobium medicae (strain WSM419)
26 reactions and 44 genes.
The model assigns no subsystems; reactions are grouped by the KEGG pathway of their KEGG reaction, so a group may be only a fragment of its pathway. Arrows are two-way because the pipeline did not curate directions.

1. oxalosuccinate carboxy-lyase (2-oxoglutarate-forming) (MNXR5404_i), EC 1.1.1.41, 1.1.1.42, 4.1.1.-
   H(+) + oxalatosuccinate(3-) <-> CO(2) + 2-oxoglutarate  (intracellular)
   Genes: Smed_1519
   KEGG R00268

2. R00621 (MNXR59171_i), EC 1.2.4.2
   2 H(+) + 2-oxoglutarate + Thiamine diphosphate <-> CO(2) + 3-Carboxy-1-hydroxypropyl-ThPP  (intracellular)
   Genes: Smed_2941 or Smed_1081 or Smed_2829 or Smed_2936 or Smed_2940 or Smed_4111
   KEGG R00621

3. R03316 (MNXR59473_i), EC 1.2.4.2
   [Dihydrolipoyllysine-residue succinyltransferase] S-succinyldihydrolipoyllysine + Thiamine diphosphate <-> 3-Carboxy-1-hydroxypropyl-ThPP + Enzyme N6-(lipoyl)lysine  (intracellular)
   Genes: Smed_2941 or Smed_1081 or Smed_2829 or Smed_2936 or Smed_2940 or Smed_4111
   KEGG R03316

4. R03270 (MNXR59470_i), EC 1.2.4.1
   H(+) + [Dihydrolipoyllysine-residue acetyltransferase] S-acetyldihydrolipoyllysine + Thiamine diphosphate <-> 2-Hydroxyethyl-ThPP + Enzyme N6-(lipoyl)lysine  (intracellular)
   Genes: Smed_1076 or Smed_1077 or Smed_3038 or Smed_3039 or Smed_1078 or Smed_1081 or Smed_2829 or Smed_2936 or Smed_3037
   KEGG R03270

5. pyruvate:thiamin diphosphate acetaldehydetransferase (decarboxylating) (MNXR59103_i), EC 1.2.4.1, 2.2.1.6, 4.1.1.1
   H(+) + H(+) + pyruvate + Thiamine diphosphate <-> CO(2) + 2-Hydroxyethyl-ThPP  (intracellular)
   Genes: Smed_1076 or Smed_1077 or Smed_3038 or Smed_3039 or Smed_0179 or Smed_0749 or Smed_2007 or Smed_2008 or Smed_2121 or Smed_1078 or Smed_1081 or Smed_2829 or Smed_2936 or Smed_3037 or MetaCyc_GJAL_1096_MONOMER
   KEGG R00014

6. ATP:oxaloacetate carboxy-lyase (transphosphorylating;phosphoenolpyruvate-forming) (MNXR4383_i), EC 4.1.1.49
   CO(2) + ADP + phosphoenolpyruvate <-> ATP + oxaloacetate  (intracellular)
   Genes: Smed_3253 or MetaCyc_GJAL_3305_MONOMER
   KEGG R00341

7. acetyl-CoA:oxaloacetate C-acetyltransferase (thioester-hydrolysing) (MNXR1298_i), EC 2.3.3.1, 2.3.3.3, 4.1.3.7
   H2O + acetyl-CoA(4-) + oxaloacetate <-> H(+) + CoA + citrate  (intracellular)
   Genes: Smed_1144 or Smed_3026 or MetaCyc_GJAL_1164_MONOMER
   KEGG R00351

8. citrate hydro-lyase (cis-aconitate-forming) (MNXR443_i), EC 4.2.1.3, 4.2.1.4
   H2O + cis-aconitate(3-) <-> citrate  (intracellular)
   Genes: Smed_0365 or Smed_3083 or MetaCyc_GJAL_371_MONOMER or MetaCyc_GJAL_3135_MONOMER
   KEGG R01325

9. acetyl-CoA:oxaloacetate C-acetyltransferase [(pro-S)-carboxymethyl-forming, ADP-phosphorylating] (MNXR389_i), EC 2.3.3.8, 4.1.3.6
   CoA + citrate + ATP <-> acetyl-CoA(4-) + oxaloacetate + ADP + phosphate  (intracellular)
   Genes: Smed_1144 or Smed_3026
   KEGG R00352

10. acetyl-CoA:enzyme N6-(dihydrolipoyl)lysine S-acetyltransferase (MNXR15075_i), EC 2.3.1.12
   dihydrolipoylprotein + acetyl-CoA(4-) <-> CoA + [Dihydrolipoyllysine-residue acetyltransferase] S-acetyldihydrolipoyllysine  (intracellular)
   Genes: Smed_1078 or Smed_3037 or Smed_1076 or Smed_1077 or Smed_1081 or Smed_2829 or Smed_2936 or Smed_3038 or Smed_3039
   KEGG R02569

11. pyruvate:ferredoxin 2-oxidoreductase (CoA-acetylating) (MNXR56605_i), EC 1.2.7.-, 1.2.7.1
   H(+) + CO(2) + reduced ferredoxin + acetyl-CoA(4-) <-> CoA + oxidized ferredoxin + pyruvate  (intracellular)
   Genes: Smed_1076 or Smed_1077 or Smed_1078 or Smed_1081 or Smed_2829 or Smed_2936 or Smed_3037 or Smed_3038 or Smed_3039
   KEGG R01196

12. 2-oxoglutarate:ferredoxin oxidoreductase (decarboxylating) (MNXR3972_i), EC 1.2.7.3
   2 H(+) + CO(2) + 2 reduced ferredoxin + succinyl-CoA(5-) <-> CoA + 2 oxidized ferredoxin + 2-oxoglutarate  (intracellular)
   Genes: Smed_1081 or Smed_2829 or Smed_2936 or Smed_2940 or Smed_2941 or Smed_4111
   KEGG R01197

13. Isocitrate:NAD+ oxidoreductase (decarboxylating) (MNXR31728_i), EC 1.1.1.286, 1.1.1.41
   NAD(+) + isocitrate(3-) <-> NADH(2-) + CO(2) + 2-oxoglutarate  (intracellular)
   Genes: Smed_1519
   KEGG R00709

14. GTP:oxaloacetate carboxy-lyase (adding GTP;phosphoenolpyruvate-forming) (MNXR55831_i), EC 4.1.1.32
   H(+) + oxaloacetate + GTP <-> CO(2) + GDP(2-) + phosphoenolpyruvate  (intracellular)
   Genes: Smed_3253
   KEGG R00431

15. ITP:oxaloacetate carboxy-lyase (adding ITP; phosphoenolpyruvate-forming) (MNXR57656_i), EC 4.1.1.32, 4.1.1.49
   H(+) + CO(2) + phosphoenolpyruvate + IDP <-> ITP(3-) + oxaloacetate  (intracellular)
   Genes: Smed_3253
   KEGG R00726

16. Succinate:CoA ligase (IDP-forming) (MNXR59181_i), EC 6.2.1.4
   H(+) + phosphate + IDP + succinyl-CoA(5-) <-> CoA + succinate(2-) + ITP(3-)  (intracellular)
   Genes: Smed_2942 or Smed_2943
   KEGG R00727

17. Succinate:CoA ligase (ADP-forming) (MNXR4958_i), EC 6.2.1.4, 6.2.1.5
   ADP + phosphate + succinyl-CoA(5-) <-> CoA + succinate(2-) + ATP  (intracellular)
   Genes: Smed_2942 or Smed_2943
   KEGG R00405

18. Succinate:CoA ligase (GDP-forming) (MNXR55927_i), EC 6.2.1.4
   H(+) + CoA + succinate(2-) + GTP <-> GDP(2-) + phosphate + succinyl-CoA(5-)  (intracellular)
   Genes: Smed_2942 or Smed_2943
   KEGG R00432

19. succinyl-CoA:enzyme N6-(dihydrolipoyl)lysine S-succinyltransferase (MNXR15076_i), EC 2.3.1.61
   dihydrolipoylprotein + succinyl-CoA(5-) <-> CoA + [Dihydrolipoyllysine-residue succinyltransferase] S-succinyldihydrolipoyllysine  (intracellular)
   Genes: Smed_2940 or Smed_4111 or Smed_1081 or Smed_2829 or Smed_2936 or Smed_2941
   KEGG R02570

20. Succinate:ubiquinone oxidoreductase (MNXR35686_i), EC 1.3.5.1
   succinate(2-) + Ubiquinone <-> Ubiquinol + fumarate(2-)  (intracellular)
   Genes: Smed_2956 or Smed_2957 or Smed_2958 or Smed_2959
   KEGG R02164

21. (S)-malate hydro-lyase (fumarate-forming) (MNXR2338_i), EC 4.2.1.2
   H2O + fumarate(2-) <-> (S)-malate  (intracellular)
   Genes: Smed_1576 or MetaCyc_GJAL_1608_MONOMER
   KEGG R01082

22. (S)-malate:NAD+ oxidoreductase (MNXR3464_i), EC 1.1.1.299, 1.1.1.37, 1.1.1.38
   H(+) + NADH(2-) + oxaloacetate <-> NAD(+) + (S)-malate  (intracellular)
   Genes: Smed_2944 or MetaCyc_GJAL_2994_MONOMER
   KEGG R00342

23. enzyme N6-(dihydrolipoyl)lysine:NAD+ oxidoreductase (MNXR60456_i), EC 1.8.1.4
   H(+) + NADH(2-) + Enzyme N6-(lipoyl)lysine <-> dihydrolipoylprotein + NAD(+)  (intracellular)
   Genes: Smed_1081 or Smed_2829 or Smed_2936 or Smed_2940 or Smed_2941 or Smed_4111 or Smed_2826 or Smed_2827 or Smed_2828 or Smed_4110 or Smed_1076 or Smed_1077 or Smed_1078 or Smed_3037 or Smed_3038 or Smed_3039
   KEGG R07618

24. Pyruvate:carbon-dioxide ligase (ADP-forming) (MNXR4112_i), EC 6.4.1.1
   pyruvate + ATP + bicarbonate <-> H(+) + oxaloacetate + ADP + phosphate  (intracellular)
   Genes: Smed_3139 or MetaCyc_GJAL_3191_MONOMER
   KEGG R00344

25. Isocitrate:NADP+ oxidoreductase (MNXR35657_i), EC 1.1.1.42
   H(+) + oxalatosuccinate(3-) + NADPH <-> NADP(+) + isocitrate(3-)  (intracellular)
   Genes: Smed_1519
   KEGG R01899

26. isocitrate hydro-lyase (cis-aconitate-forming) (MNXR30609_i), EC 4.2.1.3
   H2O + cis-aconitate(3-) <-> isocitrate(3-)  (intracellular)
   Genes: Smed_0365 or Smed_3083
   KEGG R01900